One subsystem of ecModel (SysBioChalmers/EnzymeConstrained_humanModels), a genome-scale metabolic model of Homo sapiens: 183 reactions and 116 genes.
The model file names no subsystems; reactions are grouped by the subsystem or pathway that their identifiers have in BiGG, VMH, KEGG or MetaCyc, so a group may be only a fragment of its pathway.

reaction | equation | compartment | EC | gene rule | PMID
HMR_7597 | alkyl-glycerone-3-phosphate + fatty acid-LD-TG2 pool → 2-acyl-1-alkyl-sn-glycero-3-phosphate + H2O | cytosol | - | PLD1 or PLD3 or PLD2 or PLD4 | -
HMR_7601 | 1-alkyl-2-acylglycerophosphoethanolamine + H+ + NADPH + O2 → 2 H2O + NADP+ + O-1-alk-1-enyl-2-acyl-sn-glycero-3-phosphoethanolamine | cytosol | 1.14.99.19 | - | -
(arm) | ATP + glycerol → pmet_HMR_0448 | mitochondria | - | GK5 or GK2 or GK or GK3 | -
(arm) | 1,2-diacylglycerol-bile-PC pool + CDP-choline + H+ → pmet_HMR_0468 | cytosol | - | CHPT1 or CEPT1 | -
(No1) | DHAP [cytosol] + H+ [cytosol] + NADPH [cytosol] + 1.15741e-06 prot_P21695 [extracellular] → NADP+ [cytosol] + sn-glycerol-3-phosphate [cytosol] | several | - | GPD1 | -
Phosphatidyl-CMP: Glycerophosphate Phosphatidyltransferase (No1) | CDP-diacylglycerol-LD-PI pool [cytosol] + sn-glycerol-3-phosphate [cytosol] + 2.31481e-05 prot_Q32NB8 [extracellular] → CMP [cytosol] + H+ [cytosol] + PGP-CL pool [cytosol] | several | - | PGS1 | -
Phosphatidylglycerol Phosphate Phosphatase (Homo Sapiens) (No1) | H2O [cytosol] + PGP-CL pool [cytosol] + 1.07666e-06 prot_Q8WUK0 [extracellular] → Pi [cytosol] + PG-CL pool [cytosol] | several | - | PTPMT1 | -
Cardiolipin Synthase (Homo Sapiens) (No1) | CDP-diacylglycerol-LD-PI pool [cytosol] + PG-CL pool [cytosol] + 67.7507 prot_Q9UJA2 [extracellular] → CL pool [cytosol] + CMP [cytosol] + H+ [cytosol] | several | - | CRLS1 | -
(arm) | DHAP + H+ + NADH → pmet_HMR_0479 | cytosol | - | GPD1L or GPD1 | -
(arm) | DHAP + H+ + NADH → pmet_HMR_0481 | peroxisome | - | GPD1L or GPD1 | -
(No1) | DHAP [cytosol] + ubiquinol [mitochondria] + 8.34168e-06 prot_P43304 [extracellular] → sn-glycerol-3-phosphate [cytosol] + ubiquinone [mitochondria] | several | - | GPD2 | -
(No1) | DHAP [cytosol] + FADH2 [cytosol] + 8.34168e-06 prot_P43304 [extracellular] → FAD [cytosol] + sn-glycerol-3-phosphate [cytosol] | several | - | GPD2 | -
(arm) | acyl-CoA-CL pool + sn-glycerol-3-phosphate → pmet_HMR_0579 | mitochondria | - | GPAM or GPAT3 or GPAT4 or GPAT2 | -
(arm) | 1-acylglycerol-3P-CL pool + acyl-CoA-CL pool → pmet_HMR_0580 | mitochondria | - | ABHD5 or AGPAT4 or MBOAT2 or AGPAT5 or AGPAT3 or AGPAT2 or MBOAT1 or LCLAT1 or AGPAT1 | -
(arm) | CTP + phosphatidate-CL pool → pmet_HMR_0581 | mitochondria | - | CDS2 or CDS1 | -
(No1) | CDP-diacylglycerol-CL pool [mitochondria] + sn-glycerol-3-phosphate [mitochondria] + 2.31481e-05 prot_Q32NB8 [extracellular] → CMP [mitochondria] + PGP-CL pool [mitochondria] | several | - | PGS1 | -
HMR_0584 | H2O + PGP-CL pool → PG-CL pool + Pi | mitochondria | 3.1.3.27 | CDS2 or CDS1 | -
(No1) | CDP-diacylglycerol-CL pool [mitochondria] + PG-CL pool [mitochondria] + 67.7507 prot_Q9UJA2 [extracellular] → CL pool [mitochondria] + CMP [mitochondria] | several | - | CRLS1 | -
(arm) | 1-acylglycerol-3P-LD-PC pool + acyl-CoA-LD-PC pool → pmet_HMR_0589 | cytosol | - | ABHD5 or AGPAT4 or MBOAT2 or AGPAT5 or AGPAT3 or AGPAT2 or MBOAT1 or LCLAT1 or AGPAT1 | -
(arm) | 1-acylglycerol-3P-LD-PE pool + acyl-CoA-LD-PE pool → pmet_HMR_0590 | cytosol | - | ABHD5 or AGPAT4 or MBOAT2 or AGPAT5 or AGPAT3 or AGPAT2 or MBOAT1 or LCLAT1 or AGPAT1 | -
(arm) | 1-acylglycerol-3P-LD-PS pool + acyl-CoA-LD-PS pool → pmet_HMR_0591 | cytosol | - | ABHD5 or AGPAT4 or MBOAT2 or AGPAT5 or AGPAT3 or AGPAT2 or MBOAT1 or LCLAT1 or AGPAT1 | -
(arm) | 1-acylglycerol-3P-LD-PI pool + acyl-CoA-LD-PI pool → pmet_HMR_0592 | cytosol | - | ABHD5 or AGPAT4 or MBOAT2 or AGPAT5 or AGPAT3 or AGPAT2 or MBOAT1 or LCLAT1 or AGPAT1 | -
(arm) | 1-acylglycerol-3P-LD-SM pool + acyl-CoA-LD-SM pool → pmet_HMR_0593 | cytosol | - | ABHD5 or AGPAT4 or MBOAT2 or AGPAT5 or AGPAT3 or AGPAT2 or MBOAT1 or LCLAT1 or AGPAT1 | -
(arm) | 1-acylglycerol-3P-bile-PC pool + acyl-CoA-bile-PC pool → pmet_HMR_0594 | cytosol | - | ABHD5 or AGPAT4 or MBOAT2 or AGPAT5 or AGPAT3 or AGPAT2 or MBOAT1 or LCLAT1 or AGPAT1 | -
(arm) | H2O + phosphatidate-LD-PC pool → pmet_HMR_0597 | cytosol | - | PLPP1 or LPIN2 or PLPPR2 or PLPPR4 or PLPPR3 or LPIN3 or LPIN1 or PLPP2 or PLPP5 or PLPP3 or PLPP4 | -
(arm) | H2O + phosphatidate-LD-PE pool → pmet_HMR_0598 | cytosol | - | PLPP1 or LPIN2 or PLPPR2 or PLPPR4 or PLPPR3 or LPIN3 or LPIN1 or PLPP2 or PLPP5 or PLPP3 or PLPP4 | -
(arm) | H2O + phosphatidate-LD-PS pool → pmet_HMR_0599 | cytosol | - | PLPP1 or LPIN2 or PLPPR2 or PLPPR4 or PLPPR3 or LPIN3 or LPIN1 or PLPP2 or PLPP5 or PLPP3 or PLPP4 | -
(arm) | H2O + phosphatidate-LD-PI pool → pmet_HMR_0600 | cytosol | - | PLPP1 or LPIN2 or PLPPR2 or PLPPR4 or PLPPR3 or LPIN3 or LPIN1 or PLPP2 or PLPP5 or PLPP3 or PLPP4 | -
(arm) | H2O + phosphatidate-LD-SM pool → pmet_HMR_0601 | cytosol | - | PLPP1 or LPIN2 or PLPPR2 or PLPPR4 or PLPPR3 or LPIN3 or LPIN1 or PLPP2 or PLPP5 or PLPP3 or PLPP4 | -
(arm) | H2O + phosphatidate-bile-PC pool → pmet_HMR_0602 | cytosol | - | PLPP1 or LPIN2 or PLPPR2 or PLPPR4 or PLPPR3 or LPIN3 or LPIN1 or PLPP2 or PLPP5 or PLPP3 or PLPP4 | -
(arm) | CDP-diacylglycerol-LD-PI pool + PPi → pmet_HMR_0607 | cytosol | - | CDS2 or CDS1 | -
(No1) | CDP-diacylglycerol-LD-PI pool [cytosol] + inositol [cytosol] + 2.04248e-05 prot_O14735 [extracellular] → CMP [cytosol] + PI pool [cytosol] | several | - | CDIPT | -
Formation of 1-Palmitoylglycerophosphoinositol by Phospholipase A2 (arm) | H2O + PI pool → pmet_PAILPALM_HSPLA2 | cytosol | - | PLA2G3 or PLA2G4A or PLA2G12A or PLA2G5 or PLA2G2F or PLA2G6 or PLA2G2A or PLA2G4B | -
Formation of 1-Arachidonoylglycerophosphoinositol by Phospholipase A2 (arm) | H2O + PI pool → pmet_PAILAR_HSPLA2 | cytosol | - | PLA2G3 or PLA2G4A or PLA2G12A or PLA2G5 or PLA2G2F or PLA2G6 or PLA2G2A or PLA2G4B | -
(No1) | CDP-diacylglycerol-LD-PI pool [endoplasmic reticulum] + inositol [endoplasmic reticulum] + 2.04248e-05 prot_O14735 [extracellular] → CMP [endoplasmic reticulum] + PI pool [endoplasmic reticulum] | several | - | CDIPT | -
(No1) | CO2 [cytosol] + PE-PS-LD pool [cytosol] + 0.00520833 prot_Q9UG56 [extracellular] → PS-LD pool [cytosol] | several | - | PISD | -
(No1) | PS-LD pool [cytosol] + 0.00520833 prot_Q9UG56 [extracellular] → CO2 [cytosol] + PE-LD pool [cytosol] | several | - | PISD | -
(No1) | PE-LD pool [cytosol] + serine [cytosol] + 0.000333333 prot_Q9BVG9 [extracellular] → ethanolamine [cytosol] + PS-LD pool [cytosol] | several | - | PTDSS2 | -
(arm) | ATP + ethanolamine → pmet_HMR_0648 | cytosol | - | CHKB or CHKA or ETNK1 or ETNK2 | -
(arm) | H2O + PS-LD pool → pmet_HMR_0660 | cytosol | - | PLD1 or PLD3 or PLD2 or PLD4 | -
Phospholipase D (No1) | H2O [cytosol] + PS-LD pool [cytosol] + 0.000298686 prot_O14939 [extracellular] → H+ [cytosol] + phosphatidate-LD-TAG pool [cytosol] + serine [cytosol] | several | - | PLD2 | -
Phosphatidate Cytidylyltransferase (arm) | CTP + H+ + phosphatidate-LD-TAG pool → pmet_CDS | cytosol | - | CDS2 or CDS1 | -
Diacylglycerol Phosphate Kinase (Homo Sapiens) (reversible) (arm) | ADP + H+ + phosphatidate-LD-TAG pool → pmet_DAGK_hs_REV | cytosol | - | DGKG or DGKA or DGKD or DGKH or DGKB or DGKQ or DGKZ or DGKE | -
Phospholipase D (reversible) (No1) | H+ [cytosol] + phosphatidate-LD-TAG pool [cytosol] + serine [cytosol] + 0.000298686 prot_O14939 [extracellular] → H2O [cytosol] + PS-LD pool [cytosol] | several | - | PLD2 | -
(No1) | PC-LD pool [cytosol] + serine [cytosol] + 0.000333333 prot_P48651 [extracellular] → choline [cytosol] + PS-LD pool [cytosol] | several | - | PTDSS1 | -
(arm) | ATP + choline → pmet_HMR_0636 | cytosol | - | CHKB or CHKA | -
(No1) | acetyl-CoA [cytosol] + choline [cytosol] + 4.97512e-06 prot_P28329 [extracellular] → acetylcholine [cytosol] + CoA [cytosol] | several | - | CHAT | -
(arm) | acetylcholine + H2O → pmet_HMR_0641 | cytosol | - | ACHE or BCHE | -
(arm) | H2O + PE-LD pool → pmet_HMR_0642 | cytosol | - | PLD1 or PLD3 or PLD2 or PLD4 | -
(arm) | H2O + PE-LD pool → pmet_HMR_0643 | cytosol | - | PLA2G10 or PLA2G3 or PLA2G4C or PLA2G4A or PLA2G2D or PLA2G12A or PLA2G5 or PLA2G2F or PLA2G4D or PLB1 or PLA2G4F or JMJD7-PLA2G4B or PLA2G1B or PLAAT3 or PLA2G6 or PLA2G2C or PLA2G2A or PLA2G2E or PLA2G4B | -
(No1) | PE-LD pool [cytosol] + SAM [cytosol] + 9.7012e-06 prot_Q9UBM1 [extracellular] → PE-NME-LD pool [cytosol] + SAH [cytosol] | several | - | PEMT | -
(No1) | PE-NME-LD pool [cytosol] + SAM [cytosol] + 9.7012e-06 prot_Q9UBM1 [extracellular] → PPE-NME2-LD pool [cytosol] + SAH [cytosol] | several | - | PEMT | -
(No1) | H+ [cytosol] + PPE-NME2-LD pool [cytosol] + SAM [cytosol] + 9.7012e-06 prot_Q9UBM1 [extracellular] → PC-LD pool [cytosol] + SAH [cytosol] | several | - | PEMT | -
(arm) | H2O + PC-LD pool → pmet_HMR_0629 | cytosol | - | PLD1 or PLD3 or PLD2 or PLD4 or PLD6 | -
(arm) | H2O + PC-LD pool → pmet_HMR_0630 | cytosol | - | PLA2G10 or PLA2G3 or PLA2G4C or PLA2G4A or PLA2G2D or PLA2G12A or PLA2G5 or PLA2G2F or PLA2G4D or PLB1 or PLA2G4F or JMJD7-PLA2G4B or PLA2G1B or PLAAT3 or PLA2G6 or PLA2G2C or PLA2G2A or PLA2G2E or PLA2G4B | -
(No1) | cholesterol [cytosol] + PC-LD pool [cytosol] + 3.31016e-06 prot_P04180 [extracellular] → 2-lysolecithin pool [cytosol] + cholesterol-ester pool [cytosol] | several | - | LCAT | -
(arm) | 2-lysolecithin pool + acyl-CoA-LD-PC pool → pmet_HMR_0632 | cytosol | - | LPCAT2 or LPCAT3 or LPCAT1 or LPCAT4 | -
(arm) | 2-lysolecithin pool + H2O → pmet_HMR_0633 | cytosol | - | LYPLA2 or PNPLA6 or PLA2G15 or LGALS13 or CLC or PLA2G4A or LYPLA1 or PNPLA7 or PNPLA8 or PLB1 or ASPG or CLCF1 | -
Lysophospholipase (arm) | 2-lysolecithin pool + H2O → pmet_LPASE | cytosol | - | LGALS13 or CLC or PLA2G4A | -
Phospholipase A2 (arm) | H2O + PC-LD pool → pmet_PLA2_2 | cytosol | - | PLA2G3 or PLA2G4A or PLA2G12A or PLA2G5 or PLA2G2F or PLA2G6 or PLA2G2A or PLA2G4B | -
Sphingomyelin Synthase, Formation of Sm (D18:1/14:0) (arm) | ceramide pool + PC-LD pool → pmet_SMS1 | cytosol | - | SGMS2 or SGMS1 | -
Sphingomyelin Synthase, Formation of Sm (D18:1/21:0) (arm) | ceramide pool + PC-LD pool → pmet_SMS10 | cytosol | - | SGMS2 or SGMS1 | -
Sphingomyelin Synthase, Formation of Sm (D18:1/22:1) (arm) | ceramide pool + PC-LD pool → pmet_SMS11 | cytosol | - | SGMS2 or SGMS1 | -
Sphingomyelin Synthase, Formation of Sm (D18:1/22:0) (arm) | ceramide pool + PC-LD pool → pmet_SMS12 | cytosol | - | SGMS2 or SGMS1 | -
Sphingomyelin Synthase, Formation of Sm (D18:1/23:0) (arm) | ceramide pool + PC-LD pool → pmet_SMS16 | cytosol | - | SGMS2 or SGMS1 | -
Sphingomyelin Synthase, Formation of Sm (D18:0/24:1) (arm) | ceramide pool + PC-LD pool → pmet_SMS13 | cytosol | - | SGMS2 or SGMS1 | -
Sphingomyelin Synthase, Formation of Sm (D18:0/24:0) (arm) | ceramide pool + PC-LD pool → pmet_SMS14 | cytosol | - | SGMS2 or SGMS1 | -
Sphingomyelin Synthase, Formation of Sm (D18:0/24:0) (arm) | ceramide pool + PC-LD pool → pmet_SMS15 | cytosol | - | SGMS2 or SGMS1 | -
Sphingomyelin Synthase, Formation of Sm (D18:1/15:0) (arm) | ceramide pool + PC-LD pool → pmet_SMS2 | cytosol | - | SGMS2 or SGMS1 | -
Sphingomyelin Synthase, Formation of Sm (D18:1/16:1) (arm) | ceramide pool + PC-LD pool → pmet_SMS3 | cytosol | - | SGMS2 or SGMS1 | -
Sphingomyelin Synthase, Formation of Sm (D18:1/16:0) (arm) | ceramide pool + PC-LD pool → pmet_SMS4 | cytosol | - | SGMS2 or SGMS1 | -
Sphingomyelin Synthase, Formation of Sm (D18:1/17:0) (arm) | ceramide pool + PC-LD pool → pmet_SMS5 | cytosol | - | SGMS2 or SGMS1 | -
Sphingomyelin Synthase, Formation of Sm (D18:1/18:0) (arm) | ceramide pool + PC-LD pool → pmet_SMS6 | cytosol | - | SGMS2 or SGMS1 | -
Sphingomyelin Synthase, Formation of Sm (D18:1/18:1) (arm) | ceramide pool + PC-LD pool → pmet_SMS7 | cytosol | - | SGMS2 or SGMS1 | -
Sphingomyelin Synthase, Formation of Sm (D18:1/20:1) (arm) | ceramide pool + PC-LD pool → pmet_SMS8 | cytosol | - | SGMS2 or SGMS1 | -
Sphingomyelin Synthase, Formation of Sm (D18:1/20:0) (arm) | ceramide pool + PC-LD pool → pmet_SMS9 | cytosol | - | SGMS2 or SGMS1 | -
Formation of 1-Myristoylglycerophosphocholine by Phospholipase A2 (arm) | H2O + PC-LD pool → pmet_PCHOLMYR_HSPLA2 | cytosol | - | PLA2G3 or PLA2G4A or PLA2G12A or PLA2G5 or PLA2G2F or PLA2G6 or PLA2G2A or PLA2G4B | -
Formation of 1-Oleoylglycerophosphocholine (Delta 9) by Phospholipase A2 (arm) | H2O + PC-LD pool → pmet_PCHOLOLE_HSPLA2 | cytosol | - | PLA2G3 or PLA2G4A or PLA2G12A or PLA2G5 or PLA2G2F or PLA2G6 or PLA2G2A or PLA2G4B | -
Formation of 1-Palmitoleoylglycerophosphocholine (Delta 9) by Phospholipase A2 (arm) | H2O + PC-LD pool → pmet_PCHOLPALME_HSPLA2 | cytosol | - | PLA2G3 or PLA2G4A or PLA2G12A or PLA2G5 or PLA2G2F or PLA2G6 or PLA2G2A or PLA2G4B | -
Formation of 1-Palmitoylglycerophosphocholine by Phospholipase A2 (arm) | H2O + PC-LD pool → pmet_PCHOLPALM_HSPLA2 | cytosol | - | PLA2G3 or PLA2G4A or PLA2G12A or PLA2G5 or PLA2G2F or PLA2G6 or PLA2G2A or PLA2G4B | -
Formation of 1-Stearoylglycerophosphocholine by Phospholipase A2 (arm) | H2O + PC-LD pool → pmet_PCHOLSTE_HSPLA2 | cytosol | - | PLA2G3 or PLA2G4A or PLA2G12A or PLA2G5 or PLA2G2F or PLA2G6 or PLA2G2A or PLA2G4B | -
Formation of 2-Linoleoylglycerophosphocholine by Phospholipase A2 (arm) | H2O + PC-LD pool → pmet_PCHOL2LINL_HSPLA2 | cytosol | - | PLA2G3 or PLA2G4A or PLA2G12A or PLA2G5 or PLA2G2F or PLA2G6 or PLA2G2A or PLA2G4B | -
Formation of 2-Oleoylglycerophosphocholine by Phospholipase A2 (arm) | H2O + PC-LD pool → pmet_PCHOL2OLE_HSPLA2 | cytosol | - | PLA2G3 or PLA2G4A or PLA2G12A or PLA2G5 or PLA2G2F or PLA2G6 or PLA2G2A or PLA2G4B | -
Formation of 2-Palmitoylglycerophosphocholine by Phospholipase A2 (arm) | H2O + PC-LD pool → pmet_PCHOL2PALM_HSPLA2 | cytosol | - | PLA2G3 or PLA2G4A or PLA2G12A or PLA2G5 or PLA2G2F or PLA2G6 or PLA2G2A or PLA2G4B | -
Formation of 2-Stearoylglycerophosphocholine by Phospholipase A2 (arm) | H2O + PC-LD pool → pmet_PCHOL2STE_HSPLA2 | cytosol | - | PLA2G3 or PLA2G4A or PLA2G12A or PLA2G5 or PLA2G2F or PLA2G6 or PLA2G2A or PLA2G4B | -
Formation of 1-Pentadecanoylglycerophosphocholine, Sn1-Lpc (15:0) by Phospholipase A2 (arm) | H2O + PC-LD pool → pmet_PCHOLN15_HSPLA2 | cytosol | - | PLA2G3 or PLA2G4A or PLA2G12A or PLA2G5 or PLA2G2F or PLA2G6 or PLA2G2A or PLA2G4B | -
Formation of 1-Arachidonoyl-Glycero-3-Phosphocholine by Phospholipase A2 (arm) | H2O + PC-LD pool → pmet_PCHOLAR_HSPLA2 | cytosol | - | PLA2G3 or PLA2G4A or PLA2G12A or PLA2G5 or PLA2G2F or PLA2G6 or PLA2G2A or PLA2G4B | -
Formation of 1-Octadeca-Trienoylglycerophosphocholine, Sn1-Lpc (18:3, Delta 9, 12, 15) by Phospholipase A2 (arm) | H2O + PC-LD pool → pmet_PCHOLN183_HSPLA2 | cytosol | - | PLA2G3 or PLA2G4A or PLA2G12A or PLA2G5 or PLA2G2F or PLA2G6 or PLA2G2A or PLA2G4B | -
Formation of 1-Octadeca-Trienoylglycerophosphocholine, Sn1-Lpc (18:3, Delta 6, 9, 12) by Phospholipase A2 (arm) | H2O + PC-LD pool → pmet_PCHOLN1836_HSPLA2 | cytosol | - | PLA2G3 or PLA2G4A or PLA2G12A or PLA2G5 or PLA2G2F or PLA2G6 or PLA2G2A or PLA2G4B | -
Formation of 1-NoNADecanoylglycerophosphocholine, Sn1-Lpc (19:0) by Phospholipase A2 (arm) | H2O + PC-LD pool → pmet_PCHOLN19_HSPLA2 | cytosol | - | PLA2G3 or PLA2G4A or PLA2G12A or PLA2G5 or PLA2G2F or PLA2G6 or PLA2G2A or PLA2G4B | -
Formation of 1-Eicosenoylglycerophosphocholine (Delta 11) , Sn1-Lpc (20:1) by Phospholipase A2 (arm) | H2O + PC-LD pool → pmet_PCHOLN201_HSPLA2 | cytosol | - | PLA2G3 or PLA2G4A or PLA2G12A or PLA2G5 or PLA2G2F or PLA2G6 or PLA2G2A or PLA2G4B | -
Formation of 1-Eicosatetraenoylglycerophosphocholine (Delta 8, 11, 14, 17), Sn1-Lpc (20:4) by Phospholipase A2 (arm) | H2O + PC-LD pool → pmet_PCHOLN204_HSPLA2 | cytosol | - | PLA2G3 or PLA2G4A or PLA2G12A or PLA2G5 or PLA2G2F or PLA2G6 or PLA2G2A or PLA2G4B | -
Formation of 1-Eicosapentenoylglycerophosphocholine (Delta 5, 8, 11, 14, 17), Sn1-Lpc (20:5) by Phospholipase A2 (arm) | H2O + PC-LD pool → pmet_PCHOLN205_HSPLA2 | cytosol | - | PLA2G3 or PLA2G4A or PLA2G12A or PLA2G5 or PLA2G2F or PLA2G6 or PLA2G2A or PLA2G4B | -
Formation of 1-Docosatetraenoylglycerophosphocholine (Delta 7, 10, 13, 16), Sn1-Lpc (22:4) by Phospholipase A2 (arm) | H2O + PC-LD pool → pmet_PCHOLN224_HSPLA2 | cytosol | - | PLA2G3 or PLA2G4A or PLA2G12A or PLA2G5 or PLA2G2F or PLA2G6 or PLA2G2A or PLA2G4B | -
Formation of 1-Docosapentenoylglycerophosphocholine (Delta 7, 10, 13, 16, 19), Sn1-Lpc (22:5)-W3 by Phospholipase A2 (arm) | H2O + PC-LD pool → pmet_PCHOLN225_HSPLA2 | cytosol | - | PLA2G3 or PLA2G4A or PLA2G12A or PLA2G5 or PLA2G2F or PLA2G6 or PLA2G2A or PLA2G4B | -
Formation of 1-Docosapentenoylglycerophosphocholine (Delta 4, 7, 10, 13, 16), Sn1-Lpc (22:5)-W6 by Phospholipase A2 (arm) | H2O + PC-LD pool → pmet_PCHOLN2254_HSPLA2 | cytosol | - | PLA2G3 or PLA2G4A or PLA2G12A or PLA2G5 or PLA2G2F or PLA2G6 or PLA2G2A or PLA2G4B | -
Formation of 1-Docosahexenoylglycerophosphocholine (Delta 4, 7, 10, 13, 16, 19), Sn1-Lpc (22:6) by Phospholipase A2 (arm) | H2O + PC-LD pool → pmet_PCHOLN226_HSPLA2 | cytosol | - | PLA2G3 or PLA2G4A or PLA2G12A or PLA2G5 or PLA2G2F or PLA2G6 or PLA2G2A or PLA2G4B | -
Formation of 1-Dihomo-Linolenoylglycerophosphocholine (20:3, Delta 8, 11, 14), Lysopc A C20:3 by Phospholipase A2 (arm) | H2O + PC-LD pool → pmet_PCHOLN203_HSPLA2 | cytosol | - | PLA2G3 or PLA2G4A or PLA2G12A or PLA2G5 or PLA2G2F or PLA2G6 or PLA2G2A or PLA2G4B | -
Formation of 1-Lignocericylglycerophosphocholine (24:0), Lysopc A C24 by Phospholipase A2 (arm) | H2O + PC-LD pool → pmet_PCHOLN24_HSPLA2 | cytosol | - | PLA2G3 or PLA2G4A or PLA2G12A or PLA2G5 or PLA2G2F or PLA2G6 or PLA2G2A or PLA2G4B | -
Formation of Lysopc A C26:1 (Delta 5) by Phospholipase A2 (arm) | H2O + PC-LD pool → pmet_PCHOLN261_HSPLA2 | cytosol | - | PLA2G3 or PLA2G4A or PLA2G12A or PLA2G5 or PLA2G2F or PLA2G6 or PLA2G2A or PLA2G4B | -
Formation of Lysopc A C28:1 (Delta 5) by Phospholipase A2 (arm) | H2O + PC-LD pool → pmet_PCHOLN281_HSPLA2 | cytosol | - | PLA2G3 or PLA2G4A or PLA2G12A or PLA2G5 or PLA2G2F or PLA2G6 or PLA2G2A or PLA2G4B | -
Formation of Lysopc A C28:0 by Phospholipase A2 (arm) | H2O + PC-LD pool → pmet_PCHOLN28_HSPLA2 | cytosol | - | PLA2G3 or PLA2G4A or PLA2G12A or PLA2G5 or PLA2G2F or PLA2G6 or PLA2G2A or PLA2G4B | -
Formation of 1-Docosahexaenoylglycerophosphocholine by Phospholipase A2 (arm) | H2O + PC-LD pool → pmet_PCHOLDOC_HSPLA2 | cytosol | - | PLA2G3 or PLA2G4A or PLA2G12A or PLA2G5 or PLA2G2F or PLA2G6 or PLA2G2A or PLA2G4B | -
Formation of 1-Eicosadienoylglycerophosphocholine (Delta 11, 14) by Phospholipase A2 (arm) | H2O + PC-LD pool → pmet_PCHOLDEIC_HSPLA2 | cytosol | - | PLA2G3 or PLA2G4A or PLA2G12A or PLA2G5 or PLA2G2F or PLA2G6 or PLA2G2A or PLA2G4B | -
Formation of 1-Eicosatrienoylglycerophosphocholine (Delta 11, 14, 17) by Phospholipase A2 (arm) | H2O + PC-LD pool → pmet_PCHOLDET_HSPLA2 | cytosol | - | PLA2G3 or PLA2G4A or PLA2G12A or PLA2G5 or PLA2G2F or PLA2G6 or PLA2G2A or PLA2G4B | -
Formation of 1-Heptadecanoylglycerophosphocholine by Phospholipase A2 (arm) | H2O + PC-LD pool → pmet_PCHOLHEP_HSPLA2 | cytosol | - | PLA2G3 or PLA2G4A or PLA2G12A or PLA2G5 or PLA2G2F or PLA2G6 or PLA2G2A or PLA2G4B | -
Formation of 1-Oleoylglycerophosphoethanolamine (Delta 9) by Phospholipase A2 (arm) | H2O + PE-LD pool → pmet_PEOLE_HSPLA2 | cytosol | - | PLA2G3 or PLA2G4A or PLA2G12A or PLA2G5 or PLA2G2F or PLA2G6 or PLA2G2A or PLA2G4B | -
Formation of 1-Palmitoylglycerophosphoethanolamine by Phospholipase A2 (arm) | H2O + PE-LD pool → pmet_PEPALM_HSPLA2 | cytosol | - | PLA2G3 or PLA2G4A or PLA2G12A or PLA2G5 or PLA2G2F or PLA2G6 or PLA2G2A or PLA2G4B | -
Formation of 2-Linoleoylglycerophosphoethanolamine by Phospholipase A2 (arm) | H2O + PE-LD pool → pmet_PE2LINL_HSPLA2 | cytosol | - | PLA2G3 or PLA2G4A or PLA2G12A or PLA2G5 or PLA2G2F or PLA2G6 or PLA2G2A or PLA2G4B | -
Formation of 1-Arachidonoyl-Sn-Glycero-3-Phosphoethanolamine by Phospholipase A2 (arm) | H2O + PE-LD pool → pmet_PEAR_HSPLA2 | cytosol | - | PLA2G3 or PLA2G4A or PLA2G12A or PLA2G5 or PLA2G2F or PLA2G6 or PLA2G2A or PLA2G4B | -
Formation of 1-Eicosatrienoylglycerophosphoethanolamine (Delta 11, 14, 17), Lpe (20:3) by Phospholipase A2 (arm) | H2O + PE-LD pool → pmet_PE203_HSPLA2 | cytosol | - | PLA2G3 or PLA2G4A or PLA2G12A or PLA2G5 or PLA2G2F or PLA2G6 or PLA2G2A or PLA2G4B | -
Formation of 1-Docosahexenoylglyceroethanolamine (Delta 4, 7, 10, 13, 16, 19), Lpe (22:6) by Phospholipase A2 (arm) | H2O + PE-LD pool → pmet_PE226_HSPLA2 | cytosol | - | PLA2G3 or PLA2G4A or PLA2G12A or PLA2G5 or PLA2G2F or PLA2G6 or PLA2G2A or PLA2G4B | -
Formation of 1-Docosatetraenoyglycerophosphoethanolamine (22:4, Delta 7, 10, 13, 16) by Phospholipase A2 (arm) | H2O + PE-LD pool → pmet_PE224_HSPLA2 | cytosol | - | PLA2G3 or PLA2G4A or PLA2G12A or PLA2G5 or PLA2G2F or PLA2G6 or PLA2G2A or PLA2G4B | -
Formation of 1-Dihomo-Linolenoylglycerophosphoethanolamine (20:3, Delta 8, 11, 14) by Phospholipase A2 (arm) | H2O + PE-LD pool → pmet_PEDH203_HSPLA2 | cytosol | - | PLA2G3 or PLA2G4A or PLA2G12A or PLA2G5 or PLA2G2F or PLA2G6 or PLA2G2A or PLA2G4B | -
Formation of 1-Didecanoylglycerophosphoethanolamine (C12:0 Pe) by Phospholipase A2 (arm) | H2O + PE-LD pool → pmet_PEDH12_HSPLA2 | cytosol | - | PLA2G3 or PLA2G4A or PLA2G12A or PLA2G5 or PLA2G2F or PLA2G6 or PLA2G2A or PLA2G4B | -
Formation of 1-Myristoylglycerophosphoethanolamine (C14:0 Pe) by Phospholipase A2 (arm) | H2O + PE-LD pool → pmet_PEDH14_HSPLA2 | cytosol | - | PLA2G3 or PLA2G4A or PLA2G12A or PLA2G5 or PLA2G2F or PLA2G6 or PLA2G2A or PLA2G4B | -
Formation of 1-Hexadecenoylglycerophosphoethanolamine (C16:1 Pe, Delta 9) by Phospholipase A2 (arm) | H2O + PE-LD pool → pmet_PEDH161_HSPLA2 | cytosol | - | PLA2G3 or PLA2G4A or PLA2G12A or PLA2G5 or PLA2G2F or PLA2G6 or PLA2G2A or PLA2G4B | -
Formation of 1-Tridecanoylglycerophosphoethanolamine (C13:0 Pe) by Phospholipase A2 (arm) | H2O + PE-LD pool → pmet_PEDH13_HSPLA2 | cytosol | - | PLA2G3 or PLA2G4A or PLA2G12A or PLA2G5 or PLA2G2F or PLA2G6 or PLA2G2A or PLA2G4B | -
Formation of 1-Pentadecanoylglycerophosphoethanolamine (C15:0 Pe) by Phospholipase A2 (arm) | H2O + PE-LD pool → pmet_PEDH15_HSPLA2 | cytosol | - | PLA2G3 or PLA2G4A or PLA2G12A or PLA2G5 or PLA2G2F or PLA2G6 or PLA2G2A or PLA2G4B | -
Formation of 1-Heptadecanoylglycerophosphoethanolamine (C17:0 Pe) by Phospholipase A2 (arm) | H2O + PE-LD pool → pmet_PEDH17_HSPLA2 | cytosol | - | PLA2G3 or PLA2G4A or PLA2G12A or PLA2G5 or PLA2G2F or PLA2G6 or PLA2G2A or PLA2G4B | -
Formation of 1-Linoleoylglycerophosphoethanolamine (Delta 9, 12) by Phospholipase A2 (arm) | H2O + PE-LD pool → pmet_PELINL_HSPLA2 | cytosol | - | PLA2G3 or PLA2G4A or PLA2G12A or PLA2G5 or PLA2G2F or PLA2G6 or PLA2G2A or PLA2G4B | -
(arm) | 1,2-diacylglycerol-LD-PC pool + CDP-choline + H+ → pmet_HMR_0625 | cytosol | - | CHPT1 or CEPT1 | -
(No1) | H2O [cytosol] + sn-glycerol-3-PC [cytosol] + 1.26263e-06 prot_Q9NPB8 [extracellular] → choline [cytosol] + sn-glycerol-3-phosphate [cytosol] | several | - | GPCPD1 | -
(arm) | 1-acyl-PE pool + acyl-CoA-LD-PE pool → pmet_HMR_0644 | cytosol | - | LPCAT2 or LPCAT3 or LPCAT1 or LPCAT4 | -
(arm) | 1-acyl-PE pool + H2O → pmet_HMR_0645 | cytosol | - | LYPLA2 or PNPLA6 or PLA2G15 or LGALS13 or CLC or PLA2G4A or LYPLA1 or PNPLA7 or PNPLA8 or PLB1 or ASPG or CLCF1 | -
(No1) | H2O [cytosol] + sn-glycerol-3-PE [cytosol] + 1.26263e-06 prot_Q9NPB8 [extracellular] → ethanolamine [cytosol] + sn-glycerol-3-phosphate [cytosol] | several | - | GPCPD1 | -
(No1) | ethanolamine-phosphate [cytosol] + H2O [cytosol] + 0.000122369 prot_Q8TCT1 [extracellular] → ethanolamine [cytosol] + Pi [cytosol] | several | - | PHOSPHO1 | -
(No1) | CTP [cytosol] + ethanolamine-phosphate [cytosol] + 0.00111111 prot_Q99447 [extracellular] → CDP-ethanolamine [cytosol] + PPi [cytosol] | several | - | PCYT2 | -
(arm) | 1,2-diacylglycerol-LD-PE pool + CDP-ethanolamine → pmet_HMR_0614 | cytosol | - | CEPT1 or SELENOI | -
(arm) | 1,2-diacylglycerol-LD-PS pool + CDP-ethanolamine → pmet_HMR_0615 | cytosol | - | CEPT1 or SELENOI | -
(No1) | ethanolamine-phosphate [cytosol] + SAM [cytosol] + 0.00380518 prot_Q02318 [extracellular] → N-methylethanolamine-phosphate [cytosol] + SAH [cytosol] | several | - | CYP27A1 | -
(No1) | N-methylethanolamine-phosphate [cytosol] + SAM [cytosol] + 0.00380518 prot_Q02318 [extracellular] → phosphodimethylethanolamine [cytosol] + SAH [cytosol] | several | - | CYP27A1 | -
(No1) | H+ [cytosol] + phosphodimethylethanolamine [cytosol] + SAM [cytosol] + 0.00380518 prot_Q02318 [extracellular] → phosphocholine [cytosol] + SAH [cytosol] | several | - | CYP27A1 | -
(arm) | CTP + phosphocholine → pmet_HMR_0638 | cytosol | - | PCYT1B or PCYT1A | -
(No1) | H2O [cytosol] + phosphocholine [cytosol] + 0.000140292 prot_Q8TCT1 [extracellular] → choline [cytosol] + Pi [cytosol] | several | - | PHOSPHO1 | -
(No1) | acylglycerone-phosphate [peroxisome] + hexadecanol [peroxisome] + 2.89352e-08 prot_O00116 [extracellular] → alkyl-glycerone-3-phosphate [peroxisome] + palmitate [peroxisome] | several | - | AGPS | -
(arm) | 2-acetyl-1-alkyl-sn-glycero-3-phosphocholine + H2O → pmet_HMR_7611 | cytosol | - | PAFAH1B1 or PAFAH1B3 or PAFAH2 or ASPG or PAFAH1B2 | -
(No1) | 2-acetyl-1-alkyl-sn-glycero-3-phosphocholine + H2O + 7.50751e-06 prot_Q13093 → 1-organyl-2-lyso-sn-glycero-3-phosphocholine + acetate | extracellular | - | PLA2G7 | -
(arm) | 1-organyl-2-lyso-sn-glycero-3-phosphocholine + acetyl-CoA → pmet_HMR_7613 | cytosol | - | LPCAT2 or LPCAT1 | -
(No1) | ATP + glycerone + 6.0518e-05 prot_Q3LXA3 → ADP + DHAP | extracellular | - | TKFC | -
(arm) | acetylcholine + H2O → pmet_HMR_8421 | extracellular | - | ACHE or BCHE | -
(arm) | 2-acetyl-1-alkyl-sn-glycero-3-phosphocholine + H2O → pmet_HMR_8518 | cytosol | - | PAFAH1B1 or PAFAH1B3 or PAFAH2 or ASPG or PAFAH1B2 | -
(No1) | 2-acetyl-1-alkyl-sn-glycero-3-phosphocholine + H2O + 7.50751e-06 prot_Q13093 → 1-alkyl-2-lysoglycerol-3-phosphocholine + acetate | extracellular | - | PLA2G7 | -
(arm) | H2O + PC-LD pool → pmet_HMR_8523 | Golgi apparatus | - | PLD1 or PLD3 or PLD2 or PLD4 | -
(No1) | H2O [cytosol] + sn-glycerol-3-PC [cytosol] + 4.2735e-06 prot_Q6UWR7 [extracellular] → glycerol [cytosol] + phosphocholine [cytosol] | several | - | ENPP6 | -
(arm) | ATP + glycerol → pmet_HMR_0450 | cytosol | - | GK5 or GK2 or GK or GK3 | -
Diacylglycerol Phosphate Kinase (Homo Sapiens) (arm) | 1,2-diacylglycerol-LD-TAG pool + ATP → pmet_DAGK | cytosol | - | DGKG or DGKA or DGKD or DGKH or DGKB or DGKQ or DGKZ or DGKE | -
Phosphatidylethanolamine N-Methyltransferase (No1) | PE-LD pool [endoplasmic reticulum] + 3 SAM [endoplasmic reticulum] + 9.7012e-06 prot_Q9UBM1 [extracellular] → 3 H+ [endoplasmic reticulum] + PC-LD pool [endoplasmic reticulum] + 3 SAH [endoplasmic reticulum] | several | - | PEMT | -
(arm) | H2O + PC-LD pool → pmet_HMR_8525 | endoplasmic reticulum | - | PLD1 or PLD3 or PLD2 or PLD4 | -
Phospholipase A2 (arm) | H2O + PC-LD pool → pmet_PLA2_2e | extracellular | - | PLA2G10 or PLA2G2D or PLA2G12A or PLA2G5 or PLA2G2F or PLA2G1B or PLA2G2A or PLA2G2E | -
Phosphatidylserine Decarboxylase (No1) | H+ [mitochondria] + PS-LD pool [mitochondria] + 0.00520833 prot_Q9UG56 [extracellular] → CO2 [mitochondria] + PE-LD pool [mitochondria] | several | - | PISD | -
Phosphatidylethanolamine N-Methyltransferase (No1) | PE-LD pool [mitochondria] + 3 SAM [mitochondria] + 9.7012e-06 prot_Q9UBM1 [extracellular] → 3 H+ [mitochondria] + 3 SAH [mitochondria] + PC-LD pool [mitochondria] | several | - | PEMT | -
Choline Phosphatase (No1) | H2O [mitochondria] + PC-LD pool [mitochondria] + 0.000298686 prot_Q13393 [extracellular] → choline [mitochondria] + H+ [mitochondria] + phosphatidate-LD-TAG pool [mitochondria] | several | - | PLD1 | -
Phosphatidate Cytidylyltransferase (arm) | CTP + H+ + phosphatidate-LD-TAG pool → pmet_CDSm | mitochondria | - | CDS2 or CDS1 | -
Alcohol Dehydrogenase (NADP+) (No1) | alkyl-glycerone-3-phosphate [cytosol] + H+ [cytosol] + NADPH [cytosol] + 4.2735e-05 prot_P14550 [extracellular] → NADP+ [cytosol] + 1-Alkyl-Sn-Glycerol 3-Phosphate [cytosol] | several | - | AKR1A1 | -
Lipase, Extracellular, Formation of 1-Linoleoylglycerol (No1) | H2O + 1,2-diacylglycerol-LD-TAG pool + 5.76358e-07 prot_P06858 → H+ + R Total + 1-Linoleoylglycerol | extracellular | - | LPL | -
Lipase, Extracellular, Formation of 1-Oleoylglycerol (No1) | H2O + 1,2-diacylglycerol-LD-TAG pool + 5.76358e-07 prot_P06858 → H+ + R Total + 1-Oleoylglycerol | extracellular | - | LPL | -
Lipase, Extracellular, Formation of 1-Palmitoylglycerol (No1) | H2O + 1,2-diacylglycerol-LD-TAG pool + 5.76358e-07 prot_P06858 → H+ + R Total + 1-Palmitoylglycerol | extracellular | - | LPL | -
Lipase, Extracellular, Formation of 1-Stearoylglycerol (No1) | H2O + 1,2-diacylglycerol-LD-TAG pool + 5.76358e-07 prot_P06858 → H+ + R Total + 1-Stearoylglycerol | extracellular | - | LPL | -
Lipase, Extracellular, Formation of 1-Linoleoylglycerol (No1) | H2O + 1,2-diacylglycerol-LD-TAG pool + 5.76358e-07 prot_P06858 → H+ + R Total + 1-Arachidonoyl Glycerol | extracellular | - | LPL | -
Glycerophosphocholine Phosphodiesterase (No1) | H2O [cytosol] + sn-glycerol-3-PC [cytosol] + 1.26263e-06 prot_Q9NPB8 [extracellular] → choline [cytosol] + H+ [cytosol] + Glycerol 2-Phosphate [cytosol] | several | - | GPCPD1 | -
Formation of O-Arachidonoyl Ethanolamine (arm) | H2O + 1-Arachidonoyl-Sn-Glycero-3-Phosphoethanolamine → pmet_ARACHETH | extracellular | - | PLD1 or PLD2 | -
Formation of C12:0-Ethanolamide (arm) | H2O + 1-Didecanoylglycerophosphoethanolamine (C12:0 Pe) → pmet_DIDECAETH | extracellular | - | PLD1 or PLD2 | -
Formation of Dihomo-Gamma-Linolenoyl Ethanolamide (arm) | H2O + 1-Dihomo-Linolenoylglycerophosphoethanolamine (20:3, Delta 8, 11, 14) → pmet_DIHOLINETH | extracellular | - | PLD1 or PLD2 | -
Formation of Docosahexaenoyl Ethanolamide (arm) | H2O + 1-Docosahexenoylglyceroethanolamine (Delta 4, 7, 10, 13, 16, 19), Lpe (22:6) → pmet_DOCOHEXETHc | extracellular | - | PLD1 or PLD2 | -
Formation of Docosatetraenoyl Ethanolamide (22:4, Delta 7, 10, 13, 16) (arm) | H2O + 1-Docosatetraenoyglycerophosphoethanolamine (22:4, Delta 7, 10, 13, 16) → pmet_DOCTETETH | extracellular | - | PLD1 or PLD2 | -
Formation of Heptadecanoyl Thanolamide (C17:0) (arm) | H2O + 1-Pentadecanoylglycerophosphoethanolamine (C15:0 Pe) → pmet_HEPDECETH | extracellular | - | PLD1 or PLD2 | -
Formation of C16:1-Ethanolamide (arm) | H2O + 1-Hexadecenoylglycerophosphoethanolamine (C16:1 Pe, Delta 9) → pmet_HEXDECEETH | extracellular | - | PLD1 or PLD2 | -
Formation of Oleoyl Ethanolamide (arm) | H2O + 1-Oleoylglycerophosphoethanolamine (Delta 9) → pmet_OLEETH | extracellular | - | PLD1 or PLD2 | -
Formation of Linoleoyl Ethanolamide (arm) | H2O + 1-Linoleoylglycerophosphoethanolamine (Delta 9,12) → pmet_PELINETH | extracellular | - | PLD1 or PLD2 | -
Formation of Pentadecanoyl Thanolamide (C15:0) (arm) | H2O + 1-Pentadecanoylglycerophosphoethanolamine (C15:0 Pe) → pmet_PENDECAETH | extracellular | - | PLD1 or PLD2 | -
Formation of Palmitoylethanolamide (arm) | H2O + 1-Palmitoylglycerophosphoethanolamine → pmet_PEPALM | extracellular | - | PLD1 or PLD2 | -
Formation of Stearoyl Ethanolamide (arm) | H2O + 1-Stearoylglycerophosphoethanolamine → pmet_STEETH | extracellular | - | PLD1 or PLD2 | -
Formation of C14:0-Ethanolamide (arm) | H2O + 1-Didecanoylglycerophosphoethanolamine (C12:0 Pe) → pmet_TETDECAETH | extracellular | - | PLD1 or PLD2 | -
Formation of C13:0-Ethanolamide (arm) | H2O + 1-Tridecanoylglycerophosphoethanolamine (C13:0 Pe) → pmet_TRIDECETH | extracellular | - | PLD1 or PLD2 | -
(reversible) (arm) | CTP + phosphatidate-LD-PI pool → pmet_HMR_0607_REV | cytosol | - | CDS2 or CDS1 | -
(No1) | 1-acylglycerol-3P-LD-TG1 pool [cytosol] + NADP+ [cytosol] + 2.08385e-07 prot_P14550 [extracellular] → acylglycerone-phosphate [cytosol] + H+ [cytosol] + NADPH [cytosol] | several | - | AKR1A1 | -
(reversible) (No1) | acylglycerone-phosphate [cytosol] + H+ [cytosol] + NADPH [cytosol] + 4.2735e-05 prot_P14550 [extracellular] → 1-acylglycerol-3P-LD-TG1 pool [cytosol] + NADP+ [cytosol] | several | - | AKR1A1 | -
(No1) | acetylcholine [nucleus] + CoA [nucleus] + 4.97512e-06 prot_P28329 [extracellular] → acetyl-CoA [nucleus] + choline [nucleus] | several | - | CHAT | -
(reversible) (No1) | acetyl-CoA [nucleus] + choline [nucleus] + 4.97512e-06 prot_P28329 [extracellular] → acetylcholine [nucleus] + CoA [nucleus] | several | - | CHAT | -
Diacylglycerol Phosphate Kinase (Homo Sapiens) (No1) | 1,2-diacylglycerol-LD-TAG pool [nucleus] + ATP [nucleus] + 1.20773e-05 prot_Q13574 [extracellular] → ADP [nucleus] + H+ [nucleus] + phosphatidate-LD-TAG pool [nucleus] | several | - | DGKZ | -
Diacylglycerol Phosphate Kinase (Homo Sapiens) (reversible) (No1) | ADP [nucleus] + H+ [nucleus] + phosphatidate-LD-TAG pool [nucleus] + 1.20773e-05 prot_Q13574 [extracellular] → 1,2-diacylglycerol-LD-TAG pool [nucleus] + ATP [nucleus] | several | - | DGKZ | -
Formation of 1-Linoleoylglycerophosphocholine (Delta 9, 12) by Phospholipase A2 (arm) | H2O + PC-LD pool → pmet_PCHOLLINL_HSPLA2 | cytosol | - | PLA2G3 or PLA2G4A or PLA2G12A or PLA2G5 or PLA2G2F or PLA2G6 or PLA2G2A or PLA2G4B | -

Genes: CDS2, CDS1, PLD1, PLD3, PLD2, PLD4, GK5, GK2, GK, GK3, CHPT1, CEPT1, GPD1, GPD1L, GPD2, GPAM, GPAT3, GPAT4, GPAT2, ABHD5, AGPAT4, MBOAT2, AGPAT5, AGPAT3, AGPAT2, MBOAT1, LCLAT1, AGPAT1, PGS1, CRLS1, PLPP1, LPIN2, PLPPR2, PLPPR4, PLPPR3, LPIN3, LPIN1, PLPP2, PLPP5, PLPP3, PLPP4, CDIPT, SELENOI, PISD, PTDSS2, PTDSS1, PLD6, PLA2G10, PLA2G3, PLA2G4C, PLA2G4A, PLA2G2D, PLA2G12A, PLA2G5, PLA2G2F, PLA2G4D, PLB1, PLA2G4F, JMJD7-PLA2G4B, PLA2G1B, PLAAT3, PLA2G6, PLA2G2C, PLA2G2A, PLA2G2E, PLA2G4B, LPCAT2, LPCAT3, LPCAT1, LPCAT4, LYPLA2, PNPLA6, PLA2G15, LGALS13, CLC, LYPLA1, PNPLA7, PNPLA8, ASPG, CLCF1, LCAT, GPCPD1, CHKB, CHKA, PCYT1B, PCYT1A, CHAT, ACHE, BCHE, ETNK1, ETNK2, PHOSPHO1, PCYT2, PEMT, CYP27A1, AKR1A1, AGPS, PAFAH1B1, PAFAH1B3, PAFAH2, PAFAH1B2, PLA2G7, TKFC, ENPP6, DGKG, DGKA, DGKD, DGKH, DGKB, DGKQ, DGKZ, DGKE, PTPMT1, SGMS2, SGMS1, LPL

Subsystem: Glycerophospholipid metabolism